One subsystem of iNF517_standlized (Lactobacillus_reuteri_MM41A_GEM), a genome-scale metabolic model of Lactococcus cremoris subsp. cremoris MG1363: 6 reactions and 7 genes.
The model file names no subsystems; reactions are grouped by the subsystem or pathway that their identifiers have in BiGG, VMH, KEGG or MetaCyc, so a group may be only a fragment of its pathway.

1. Histidinol-phosphatase, EC 3.1.3.15
   H2O + L-Histidinol phosphate -> L-Histidinol + Phosphate  (cytosol)
   Genes: LLMG_RS06530
   Rhea 14465, 14466; KEGG R03013; MetaNetX MNXR100642

2. Histidinol dehydrogenase, EC 1.1.1.23
   H2O + L-Histidinol + 2 NAD+ -> 3 H+ + L-Histidine + 2 NADH  (cytosol)
   Genes: LLMG_RS06565
   Rhea 20641, 20642; KEGG R01158; MetaNetX MNXR100587

3. 1-(5-phosphoribosyl)-5-[(5-phosphoribosylamino)methylideneamino)imidazole-4-carboxamide isomerase, EC 5.3.1.16
   1-(5-Phosphoribosyl)-5-[(5-phosphoribosylamino)methylideneamino]imidazole-4-carboxamide <-> 5-[(5-phospho-1-deoxyribulos-1-ylamino)methylideneamino]-1-(5-phosphoribosyl)imidazole-4-carboxamide  (cytosol)
   Genes: LLMG_RS06545
   Rhea 15469, 15470; KEGG R04640; MetaNetX MNXR103169

4. Phosphoribosylpyrophosphate synthetase, EC 2.7.6.1
   ATP + Alpha-D-Ribose 5-phosphate <-> AMP + H+ + 5-Phospho-alpha-D-ribose 1-diphosphate  (cytosol)
   Genes: LLMG_RS08760 or LLMG_RS10225
   MetaNetX MNXR103215

5. ATP phosphoribosyltransferase, EC 2.4.2.17
   ATP + 5-Phospho-alpha-D-ribose 1-diphosphate -> Diphosphate + 1-(5-Phosphoribosyl)-ATP  (cytosol)
   Genes: LLMG_RS06570
   Rhea 18473, 18474; KEGG R01071; MetaNetX MNXR96132

6. Phosphoribosyl-ATP pyrophosphatase, EC 3.6.1.31
   H2O + 1-(5-Phosphoribosyl)-ATP -> H+ + Diphosphate + 1-(5-Phosphoribosyl)-AMP  (cytosol)
   Genes: LLMG_RS06535
   Rhea 22828, 22829; KEGG R04035; MetaNetX MNXR103155

Subsystem: Histidine metabolism